AGORA2 Acinetobacter haemolyticus TG21157: Glycolysis/gluconeogenesis
Organism: Acinetobacter haemolyticus TG21157
24 reactions and 41 genes.

reaction | equation | compartment | EC | gene rule | PMID
ALCD2x: alcohol dehydrogenase (ethanol) | Ethanol + Nicotinamide adenine dinucleotide ⇌ Acetaldehyde + proton + Nicotinamide adenine dinucleotide - reduced | cytosol | 1.1.1.1, 1.1.1.71 | (WP_008941498.1 or WP_008941590.1 or B795_RS0100380 or WP_008942086.1 or B795_RS0113485 or B795_RS0112055) or (WP_008941590.1 or WP_008941498.1 or B795_RS0100380 or B795_RS0113485 or WP_008942086.1 or B795_RS0112055) | -
ALDD2x: Aldehyde Dehydrogenase (Acetaldehyde, NAD) | Acetaldehyde + Water + Nicotinamide adenine dinucleotide → Acetate + 2 proton + Nicotinamide adenine dinucleotide - reduced | cytosol | 1.2.1.3, 1.2.1.5 | WP_005089821.1 or B795_RS0106985 or B795_RS0114725 or WP_017396620.1 or B795_RS0108700 or B795_RS0107730 or B795_RS0108705 or WP_008942065.1 | -
ACS: Acetyl Coenzyme A Synthetase | Acetate + ATP + Coenzyme A → Acetyl-CoA + AMP + Diphosphate | cytosol | 6.2.1.1 | B795_RS0108630 or WP_008942156.1 | -
PDHbr: pyruvate dehydrogenase (dihydrolipoamide) reversible | S-Acetyldihydrolipoamide + Coenzyme A ⇌ Acetyl-CoA + dihydrolipoamide | cytosol | 2.3.1.12 | B795_RS0111995 | -
PDHc: pyruvate dehydrogenase (dihydrolipoamide dehydrogenase) | dihydrolipoamide + Nicotinamide adenine dinucleotide → proton + lipoamide + Nicotinamide adenine dinucleotide - reduced | cytosol | 1.8.1.4 | B795_RS0110415 | -
ALDD8x: aldehyde dehydrogenase D glyceraldehyde NAD | D-Glyceraldehyde + Water + Nicotinamide adenine dinucleotide → D-glycerate + 2 proton + Nicotinamide adenine dinucleotide - reduced | cytosol | - | WP_005089821.1 or B795_RS0106985 or B795_RS0114725 or B795_RS0108700 or WP_017396620.1 or B795_RS0107730 or B795_RS0108705 or WP_008942065.1 | -
ENO: Enolase | D-Glycerate 2-phosphate ⇌ Water + Phosphoenolpyruvate | cytosol | 4.2.1.11 | 1221299.3.1706_3.peg | -
PYK: Pyruvate Kinase | ADP + proton + Phosphoenolpyruvate → ATP + Pyruvate | cytosol | 2.7.1.40 | 1221299.3.244_36.peg or 1221299.3.2775_36.peg | -
PPS: phosphoenolpyruvate synthase | ATP + Water + Pyruvate → AMP + 2 proton + Phosphoenolpyruvate + hydrogenphosphate | cytosol | 2.7.9.2 | WP_005087421.1 or ppsA [WP_004638548.1] or B795_RS0113240 | -
FRUK: fructose-1-phosphate kinase | ATP + D-Fructose 1-phosphate → ADP + D-Fructose 1,6-bisphosphate + proton | cytosol | 2.7.1.56 | (WP_008941774.1 or B795_RS0113985) and unknown gene | -
FBA: Fructose-Bisphosphate Aldolase | D-Fructose 1,6-bisphosphate ⇌ Dihydroxyacetone phosphate + Glyceraldehyde 3-phosphate | cytosol | 4.1.2.13 | 1221299.3.408_5.peg | -
TPI: Triose-Phosphate Isomerase | Dihydroxyacetone phosphate ⇌ Glyceraldehyde 3-phosphate | cytosol | 5.3.1.1 | 1221299.3.1018_45.peg | -
GAPD: Glyceraldehyde-3-Phosphate Dehydrogenase | Glyceraldehyde 3-phosphate + Nicotinamide adenine dinucleotide + hydrogenphosphate ⇌ 3-Phospho-D-glyceroyl phosphate + proton + Nicotinamide adenine dinucleotide - reduced | cytosol | 1.2.1.12, 1.2.1.59 | 1221299.3.2929_11.peg | -
DPGM: Diphosphoglyceromutase | 3-Phospho-D-glyceroyl phosphate ⇌ 2,3-bisphosphonato-D-glycerate(5-) + proton | cytosol | 5.4.2.4 | WP_008940855.1 or WP_008942460.1 or B795_RS0109455 | -
PGK: Phosphoglycerate Kinase | 3-Phospho-D-glycerate + ATP ⇌ 3-Phospho-D-glyceroyl phosphate + ADP | cytosol | 2.7.2.3 | 1221299.3.1756_30.peg | -
FBP: Fructose-Bisphosphatase | D-Fructose 1,6-bisphosphate + Water → D-Fructose 6-phosphate + hydrogenphosphate | cytosol | 3.1.3.11 | 1221299.3.2556_8.peg | -
G6PI3: beta-D-Glucose 6-phosphate ketol-isomerase | beta-D-glucose 6-phosphate ⇌ D-Fructose 6-phosphate | cytosol | 5.3.1.9 | WP_008942461.1 or B795_RS0109450 | -
PGI: Glucose-6-Phosphate Isomerase | D-Glucose 6-phosphate ⇌ D-Fructose 6-phosphate | cytosol | 5.3.1.9 | 1221299.3.1810_27.peg | -
PEHL: 3-Phospho-D-erythronate hydro-lyase | 3-Phospho-D-erythronate ⇌ Water + Phosphoenol-4-deoxy-3-tetrulosonate | cytosol | - | B795_RS0107630 | -
PEPCK: Phosphoenolpyruvate Carboxykinase (GTP) | GTP + Oxaloacetate → Carbon dioxide + GDP + Phosphoenolpyruvate | cytosol | 4.1.1.32 | 1221299.3.1200_21.peg | -
PFK_2: Phosphofructokinase | ATP + D-Tagatose 6-phosphate → ADP + proton + D-Tagatose 1,6-biphosphate | cytosol | 2.7.1.11 | (unknown gene and (WP_008941774.1 or B795_RS0113985)) or WP_005081506.1 | -
PGM: Phosphoglycerate Mutase | D-Glycerate 2-phosphate ⇌ 3-Phospho-D-glycerate | cytosol | 5.4.2.1, 5.4.2.11, 5.4.2.12 | 1221299.3.196_34.peg | -
PGMT: Phosphoglucomutase | D-Glucose 1-phosphate ⇌ D-Glucose 6-phosphate | cytosol | 5.4.2.2, 5.4.2.5, 5.4.2.8 | - | -
G6PI: alpha-D-Glucose 6-phosphate ketol-isomerase | D-Glucose 6-phosphate ⇌ beta-D-glucose 6-phosphate | cytosol | 5.3.1.9 | B795_RS0109450 or WP_008942461.1 | -